Beta-alanine metabolism in Staphylococcus aureus D30
Subsystem of AGORA2 Staphylococcus aureus D30, a genome-scale metabolic model of Staphylococcus aureus D30, version 2.01. It holds 4 reactions and 3 genes.

reaction | equation | compartment | EC | gene rule | PMID
ABUTD: Aminobutyraldehyde Dehydrogenase | 4-Aminobutanal + H2O + NAD+ -> 4-Aminobutanoate + 2 H+ + NADH | cytosol | 1.2.1.-, 1.2.1.19, 1.2.1.3 | SAD30_RS14330 or SAD30_RS10955 | -
ABUTR: 4-Aminobutyraldehyde:nad[c]+ oxidoreductase | 4-Aminobutanal + H2O + NADP+ <-> 4-Aminobutanoate + 2 H+ + NADPH | cytosol | 1.2.1.3 | SAD30_RS14330 or SAD30_RS10955 | -
ASP1DC: Aspartate 1-Decarboxylase | L-aspartate + H+ -> beta-alanine + CO2 | cytosol | 4.1.1.11, 4.1.1.15 | 455227.3.1209.peg | -
BAMPPALDOX: Beta-Aminopropion Aldehyde:NAD+ Oxidoreductase | beta-Aminopropion aldehyde + H2O + NAD+ -> beta-alanine + 2 H+ + NADH | cytosol | - | SAD30_RS10955 or SAD30_RS14330 | -

Genes: SAD30_RS14330, SAD30_RS10955, 455227.3.1209.peg